Bt (Clem-Jos/pairwise_tool_comp): Spermidine and Putrescine Biosynthesis
Organism: Bacteroides thetaiotaomicron VPI-5482
5 reactions and 3 genes.

1. N-Carbamoylputrescine amidase (NCPTRCA), EC 3.5.1.53
   H2O + 2 H+ + N-Carbamoylputrescine → CO2 + Ammonium + Putrescine  (cytoplasm)
   Genes: COBRAProtein754

2. carboxyspermidine:NADP+ oxidoreductase (CSPMDDH), EC 4.1.1.-
   NADPH + L-Aspartate 4-semialdehyde + Putrescine ⇌ H2O + NADP+ + Carboxyspermidine  (cytoplasm)

3. carboxyspermidine decarboxylase (CSPMDDC), EC 4.1.1.-
   2 H+ + Carboxyspermidine → CO2 + Spermidine  (cytoplasm)
   Genes: COBRAProtein322

4. Spermidine acetyltransferase (SPMDAT1), EC 2.3.1.57
   Acetyl-CoA + Spermidine → H+ + CoA + N1-Acetylspermidine  (cytoplasm)
   Genes: COBRAProtein905

5. Spermidine acetyltransferase (N8) (SPMDAT2), EC 2.3.1.57
   Acetyl-CoA + Spermidine → H+ + CoA + N8-Acetylspermidine  (cytoplasm)
   Genes: COBRAProtein905

Genes: COBRAProtein322, COBRAProtein754, COBRAProtein905